One subsystem of Gut microbiome atlas model msp_0893, a genome-scale metabolic model of Faecalibacterium prausnitzii 2 (metagenomic species pangenome msp_0893): 3 reactions.
The model file names no subsystems; reactions are grouped by the subsystem or pathway that their identifiers have in BiGG, VMH, KEGG or MetaCyc, so a group may be only a fragment of its pathway.

1. Ammonia:(acceptor) oxidoreductase, EC 1.7.1.10, 1.7.99.1
   NADH + 2 H+ + Hydroxylamine -> H2O + NAD + NH3  (cytosol)

2. ATP:carbamate phosphotransferase, EC 2.7.2.2
   ADP + Carbamoylphosphate -> ATP + H+ + Carbamate  (cytosol)

3. ethylnitronate:oxygen 2-oxidoreductase (nitrite-forming), EC 1.13.12.16
   O2 + FMNH2 + Ethylnitronate -> H2O + FMN + Acetaldehyde + Nitrite  (cytosol)

Subsystem: Nitrogen metabolism